A KEGG organism pathway
Organism: Edwardsiella piscicida C07-087 (Prokaryotes > Bacteria > Enterobacteria > Edwardsiella)
Derived from the reference map by orthology, which does not show that the pathway is active here.

Genes:
  ETAC_00365: undecaprenyl-phosphate alpha-N-acetylglucosaminyl 1-phosphate transferase [K02851; EC 2.7.8.33, 2.7.8.35]

The pathway described above: O-Antigen repeat unit biosynthesis - Edwardsiella piscicida C07-087
KEGG pathway etc00542
Class: Metabolism > Glycan biosynthesis and metabolism

O-antigen is a repetitive glycan polymer synthesized as the most variable part in the lipopolysaccharide (LPS) biosynthesis (map00541). Structural diversity of O-antigen repeat units results from genetic diversity as summarized here for completely sequenced Escherichia coli genomes, many of which are for pathogenic strains.
